Path2Models BMID000000141270: Aminobenzoate degradation
Organism: Caulobacter crescentus (strain NA1000 / CB15N)
20 reactions and 22 genes.
The model assigns no subsystems; reactions are grouped by the KEGG pathway of their KEGG reaction, so a group may be only a fragment of its pathway. Arrows are two-way because the pipeline did not curate directions.

- H2O + crotonoyl-CoA(4-) <-> (S)-3-hydroxybutanoyl-CoA(4-) in the intracellular. (S)-3-Hydroxybutanoyl-CoA hydro-lyase (EC 4.2.1.-, 4.2.1.116, 4.2.1.17, 4.2.1.55), encoded by CCNA_00074 or CCNA_00358 or CCNA_01414 or CCNA_01794 or CCNA_01891.
- H2O + 4-nitrophenyl phosphate <-> H(+) + 4-nitrophenolate + phosphate in the intracellular. 4-Nitrophenyl phosphate phosphohydrolase (EC 3.1.3.1, 3.1.3.2, 3.1.3.41), encoded by CCNA_00487 or CCNA_01636 or CCNA_00363 or CCNA_00576.
- H2O + parathion <-> 2 H(+) + diethylthiophosphate + 4-nitrophenolate in the intracellular. R05421 (EC 3.1.8.1), encoded by MetaCyc_CCNA_00302_MONOMER or MetaCyc_CCNA_02754_MONOMER or MetaCyc_CCNA_03225_MONOMER.
- H2O + diethylthiophosphate <-> H(+) + diethylphosphate + hydrogen sulfide in the intracellular. R05486, no gene assigned.
- H2O + paraoxon <-> 2 H(+) + diethylphosphate + 4-nitrophenolate in the intracellular. R05548 (EC 3.1.8.1), encoded by MetaCyc_CCNA_00302_MONOMER or MetaCyc_CCNA_02754_MONOMER or MetaCyc_CCNA_03225_MONOMER.
- H2O + benzamide <-> NH4(+) + benzoate in the intracellular. Acylamide aminohydrolase (EC 3.5.1.13, 3.5.1.4, 3.5.5.1), encoded by CCNA_02558.
- H2O + benzaldehyde + NAD(+) <-> 2 H(+) + NADH(2-) + benzoate in the intracellular. Benzaldehyde:NAD+ oxidoreductase (EC 1.17.1.4, 1.2.1.21, 1.2.1.24, 1.2.1.28, 1.2.1.29, 1.2.1.3, 1.2.1.36, 1.2.1.39, 1.2.1.5, 1.2.1.64, 1.5.1.12), encoded by CCNA_02480 or MetaCyc_CCNA_02480_MONOMER.
- H2O + benzaldehyde + NADP(+) <-> 2 H(+) + benzoate + NADPH in the intracellular. benzaldehyde:NADP+ oxidoreductase (EC 1.2.1.28, 1.2.1.5, 1.2.1.7), encoded by CCNA_02480.
- H2O + 4-hydroxybenzaldehyde + NAD(+) <-> 2 H(+) + NADH(2-) + 4-hydroxybenzoate in the intracellular. 4-hydroxybenzaldehyde:NAD+ oxidoreductase (EC 1.17.1.4, 1.2.1.28, 1.2.1.64, 1.2.1.67), encoded by CCNA_02480 or MetaCyc_CCNA_02480_MONOMER.
- H2O + NADP(+) + 4-hydroxybenzaldehyde <-> 2 H(+) + 4-hydroxybenzoate + NADPH in the intracellular. 4-Hydroxybenzaldehyde:NADP+ oxidoreductase (EC 1.2.1.-, 1.2.1.64, 1.2.1.7), encoded by CCNA_02480.
- H2O + 3,4-dihydroxybenzoate + formaldehyde + NAD(+) <-> H(+) + NADH(2-) + dioxygen + vanillate in the intracellular. vanillate:oxygen oxidoreductase (demethylating) (EC 1.14.13.82), encoded by vanA [CCNA_02476] or vanB [CCNA_02477].
- 3 H(+) + NADH(2-) + anthranilate + dioxygen <-> CO(2) + NH4(+) + catechol + NAD(+) in the intracellular. Anthranilate,NADH:oxygen oxidoreductase (1,2-hydroxylating, deaminating, decarboxylating) (EC 1.14.12.1), encoded by CCNA_03640.
- 3 H(+) + anthranilate + dioxygen + NADPH <-> CO(2) + NH4(+) + catechol + NADP(+) in the intracellular. Anthranilate,NADPH:oxygen oxidoreductase (1,2-hydroxylating, deaminating, decarboxylating) (EC 1.14.12.1), encoded by CCNA_03640.
- H(+) + 4-hydroxyphenylglyoxylate <-> CO(2) + 4-hydroxybenzaldehyde in the intracellular. 4-Hydroxybenzoylformate carboxy-lyase (EC 4.1.1.7), no gene assigned.
- H2O + 2-hydroxylaminobenzoate + 2 NADP(+) <-> 2 H(+) + 2 NADPH + 2-nitrobenzoate in the intracellular. R07727 (EC 1.7.1.-), encoded by MetaCyc_CCNA_00327_MONOMER.
- H2O + vanillin + NAD(+) <-> 2 H(+) + NADH(2-) + vanillate in the intracellular. vanillin:NAD oxidoreductase (EC 1.2.1.67), encoded by MetaCyc_CCNA_02485_MONOMER.
- H(+) + cob(I)alamin + vanillate <-> 3,4-dihydroxybenzoate + Methylcobalamin in the intracellular. R07668 (EC 2.1.1.-), encoded by vanA [CCNA_02476] or vanB [CCNA_02477].
- 3,4-dihydroxybenzoate + 5-methyltetrahydrofolate(2-) <-> (6S)-5,6,7,8-tetrahydrofolate + vanillate in the intracellular. RXN-2.c (EC 2.1.1.-), encoded by vanA [CCNA_02476] or vanB [CCNA_02477] or MetaCyc_CCNA_02476_MONOMER or MetaCyc_CCNA_02477_MONOMER.
- H(+) + (1E)-4-oxobut-1-ene-1,2,4-tricarboxylate <-> 2-oxo-2H-pyran-4,6-dicarboxylate + H2O in the intracellular. 2-pyrone-4,6-dicarboxylate lactonohydrolase (EC 3.1.1.57), no gene assigned.
- (S)-4-hydroxymandelate + an oxidized electron acceptor <-> 4-hydroxyphenylglyoxylate + AH2 in the intracellular. R04160 (EC 1.1.99.31), no gene assigned.

Genes: CCNA_00074, CCNA_00358, CCNA_01414, CCNA_01794, CCNA_01891, CCNA_02480, MetaCyc_CCNA_02480_MONOMER, CCNA_00487, CCNA_01636, CCNA_00363, CCNA_00576, vanA, vanB, CCNA_03640, CCNA_02558, MetaCyc_CCNA_02476_MONOMER, MetaCyc_CCNA_02477_MONOMER, MetaCyc_CCNA_00327_MONOMER, MetaCyc_CCNA_00302_MONOMER, MetaCyc_CCNA_02754_MONOMER, MetaCyc_CCNA_03225_MONOMER, MetaCyc_CCNA_02485_MONOMER